cotewii_protein (tomstoten/bionetwork_project): Alanine, aspartate and glutamate metabolism
Organism: an organism or community that the file does not name
3 reactions and 1 gene.
The model file names no subsystems; reactions are grouped by the subsystem or pathway that their identifiers have in BiGG, VMH, KEGG or MetaCyc, so a group may be only a fragment of its pathway.

- H2O + L-Glutamine -> NH3 + L-Glutamate in the cytosol. GLUN (EC 3.5.1.2, 3.5.1.38, 6.3.5.4), encoded by haxi:HAALTHF_04080n.
- H2O + ATP + L-Aspartate + L-Glutamine -> PPi + AMP + L-Glutamate + 2 H+ + L-Asparagine in the cytosol. Asparagine Synthase (Glutamine-Hydrolysing) (EC 6.3.5.4), no gene assigned.
- H2O + NAD + L-Alanine <-> NADH + NH3 + Pyruvate + H+ in the cytosol. L-Alanine:NAD+ oxidoreductase (deaminating) (EC 1.4.1.1), no gene assigned.